A KEGG organism pathway
Organism: Rickettsia prowazekii BuV67-CWPP (Prokaryotes > Bacteria > Alphaproteobacteria > Rickettsia)
Projected from a reference pathway through KEGG orthologs, so not all of it need apply to this organism.

Reaction sequence 1
1. Acetyl-CoA <=> Acetyl phosphate. Acetyl-CoA + Orthophosphate <=> CoA + Acetyl phosphate (R00230, EC 2.3.1.8). Catalysed by phosphate acetyltransferase: MA1_00520.
2. Acetyl phosphate <=> Acetate. ATP + Acetate <=> ADP + Acetyl phosphate (R00315, EC 2.7.2.1). Catalysed by acetate kinase: MA1_00525.

Further reactions
- L-Glutamate => 2-Oxoglutarate. L-Glutamate + NAD+ + H2O <=> 2-Oxoglutarate + Ammonia + NADH + H+ (R00243, EC 1.4.1.2). Catalysed by glutamate dehydrogenase: MA1_03665.

The pathway described above: Taurine and hypotaurine metabolism - Rickettsia prowazekii BuV67-CWPP
KEGG pathway rpo00430
Class: Metabolism > Metabolism of other amino acids

Modules complete in this genome
- Phosphate acetyltransferase-acetate kinase pathway, acetyl-CoA => acetate (M00579)
